Amino sugar and nucleotide sugar metabolism in Bifidobacterium breve DSM 20213 = JCM 1192
Subsystem of KBase model GCF_001025175.1, a genome-scale metabolic model of Bifidobacterium breve DSM 20213 = JCM 1192. It holds 13 reactions and 17 genes.
The model file names no subsystems; reactions are grouped by the subsystem or pathway that their identifiers have in BiGG, VMH, KEGG or MetaCyc, so a group may be only a fragment of its pathway.

- H2O + N-Acetyl-D-glucosamine 6-phosphate <-> Acetate + D-Glucosamine phosphate in the cytosol. N-Acetyl-D-glucosamine-6-phosphate amidohydrolase (EC 3.5.1.25), encoded by BBBR_RS04075 and BBBR_RS06325 and BBBR_RS00745. KEGG R02059.
- H2O + D-Glucosamine phosphate -> NH3 + D-fructose-6-phosphate in the cytosol. D-glucosamine-6-phosphate aminohydrolase (ketol isomerizing) (EC 3.5.99.6), encoded by nagB [BBBR_RS00740] and nagB [BBBR_RS04080] and nagB [BBBR_RS06330]. KEGG R00765.
- D-Glucosamine1-phosphate <-> D-Glucosamine phosphate in the cytosol. D-Glucosamine 1-phosphate 1,6-phosphomutase (EC 5.4.2.10), encoded by glmM [BBBR_RS02230]. KEGG R02060.
- N-Acetyl-D-glucosamine 6-phosphate <-> N-Acetylmannosamine 6-phosphate in the cytosol. N-Acetyl-D-glucosamine 6-phosphate 2-epimerase (EC 5.1.3.9), encoded by BBBR_RS00705. KEGG R02087.
- ATP + N-Acetyl-D-mannosamine <-> ADP + H+ + N-Acetylmannosamine 6-phosphate in the cytosol. ATP:N-acyl-D-mannosamine 6-phosphotransferase (EC 2.7.1.60), encoded by BBBR_RS07750 and BBBR_RS00700. KEGG R02705.
- NADP + UDP-MurNAc <-> NADPH + H+ + UDP-N-acetylglucosamine enolpyruvate in the cytosol. UDP-N-acetylmuramate:NADP+ oxidoreductase (EC 1.1.1.158, 1.3.1.98), encoded by BBBR_RS08520. KEGG R03192.
- UDP-N-acetylglucosamine + Phosphoenolpyruvate <-> Phosphate + UDP-N-acetylglucosamine enolpyruvate in the cytosol. Phosphoenolpyruvate:UDP-N-acetyl-D-glucosamine 1-carboxyvinyl-transferase (EC 2.5.1.7), encoded by murA [BBBR_RS08990]. KEGG R00660.
- H2O + Chitobiose -> 2 N-Acetyl-D-glucosamine in the cytosol. chitobiose N-acetylglucosaminohydrolase (EC 3.2.1.52), encoded by BBBR_RS09875 and BBBR_RS07910 and BBBR_RS09880. KEGG R00022.
- N-Acetyl-D-glucosamine <-> N-Acetyl-D-mannosamine in the cytosol. N-acetyl-D-glucosamine 2-epimerase (EC 2.7.1.59, 5.1.3.8), encoded by BBBR_RS05525. KEGG R01207.
- UDP + N-Acetyl-D-mannosamine -> H2O + UDP-N-acetyl-D-mannosamine in the cytosol. N-acetyl-D-mannosamine N-acetylmannosaminohydrolase (EC 3.2.1.-, 5.1.3.14), no gene assigned. KEGG R02707.
- Acetyl-CoA + D-Glucosamine1-phosphate -> CoA + H+ + N-Acetyl-D-glucosamine1-phosphate in the cytosol. Acetyl-CoA:D-glucosamine-1-phosphate N-acetyltransferase (EC 2.3.1.157), encoded by glmU [BBBR_RS03750]. KEGG R05332.
- UTP + N-Acetyl-D-glucosamine1-phosphate <-> PPi + UDP-N-acetylglucosamine in the cytosol. UTP:N-acetyl-alpha-D-glucosamine-1-phosphate uridylyltransferase (EC 2.7.7.23), encoded by glmU [BBBR_RS03750]. KEGG R00416.
- UDP-N-acetylglucosamine <-> UDP-N-acetyl-D-galactosamine in the cytosol. UDP-N-acetyl-D-glucosamine 4-epimerase (EC 5.1.3.2, 5.1.3.7), encoded by BBBR_RS00125 and galE [BBBR_RS08065]. KEGG R00418.

Genes: BBBR_RS00125, galE, BBBR_RS04075, BBBR_RS06325, BBBR_RS00745, BBBR_RS07750, BBBR_RS00700, nagB, BBBR_RS00705, BBBR_RS08520, murA, BBBR_RS09875, BBBR_RS07910, BBBR_RS09880, glmU, BBBR_RS05525, glmM